# De Novo Triacylglycerol Biosynthesis TG(21:0/16:0/i-21:0) (SMP0035396, PW036298)

Organism: Homo sapiens
Category: Metabolite Pathway / Metabolic

## Steps
1. NADH + Dihydroxyacetone phosphate + Hydrogen Ion => NAD + Glycerol 3-phosphate; catalyst: Glycerol-3-phosphate dehydrogenase [NAD(+)], cytoplasmic (GPD1)
2. Heneicosanoyl-CoA + Glycerol 3-phosphate => Coenzyme A + LPA(21:0/0:0); catalyst: Glycerol-3-phosphate acyltransferase 1, mitochondrial (GPAM)
3. LPA(21:0/0:0) + Palmityl-CoA => Coenzyme A + PA(21:0/16:0); catalyst: 1-acyl-sn-glycerol-3-phosphate acyltransferase alpha (AGPAT1)
4. Water + PA(21:0/16:0) => DG(21:0/16:0/0:0) + Phosphate; catalyst: Phosphatidate phosphatase LPIN1 (LPIN1)
5. DG(21:0/16:0/0:0) + Isoheneicosanoyl-CoA => Coenzyme A + TG(21:0/16:0/i-21:0); catalyst: Diacylglycerol O-acyltransferase 1 (DGAT1)

## Linked pathways
Glycolysis via Dihydroxyacetone phosphate

## Proteins
Glycerol-3-phosphate acyltransferase 1, mitochondrial (GPAM, Q9HCL2); Glycerol-3-phosphate dehydrogenase [NAD(+)], cytoplasmic (GPD1, P21695); 1-acyl-sn-glycerol-3-phosphate acyltransferase alpha (AGPAT1, Q99943); Diacylglycerol O-acyltransferase 1 (DGAT1, O75907); Phosphatidate phosphatase LPIN1 (LPIN1, Q14693)

## Metabolites
Coenzyme A; DG(21:0/16:0/0:0); Dihydroxyacetone phosphate; Glycerol 3-phosphate; Heneicosanoyl-CoA; Hydrogen Ion; Isoheneicosanoyl-CoA; LPA(21:0/0:0); NAD; NADH; PA(21:0/16:0); Palmityl-CoA; Phosphate; TG(21:0/16:0/i-21:0); Water

## Summary
A triglyceride (TG, triacylglycerol, TAG, or triacylglyceride) is an ester derived from glycerol and three fatty acids. Triglycerides are the main constituents of body fat in humans and other animals, as well as vegetable fat. They are also present in the blood to enable the bidirectional transference of adipose fat and blood glucose from the liver, and are a major component of human skin oils. (Wikipedia) De novo biosynthesis of triglycerides is also known as the phosphatidic acid pathway, and it is mainly associated with the liver and adipose tissue. All membrane-localized enzymes are coloured dark green in the image. First, dihydroxyacetone phosphate (or glycerone phosphate) from glycolysis is used by the cytosolic enzyme glycerol-3-phosphate dehydrogenase [NAD(+)] to synthesize sn-glycerol 3-phosphate. Second, the mitochondrial outer membrane enzyme glycerol-3-phosphate acyltransferase esterifies an acyl-group to the sn-1 position of sn-glycerol 3-phosphate to form 1-acyl-sn-glycerol 3-phosphate (lysophosphatidic acid or LPA). The next three steps are localized to the endoplasmic reticulum membrane. The enzyme 1-acyl-sn-glycerol-3-phosphate acyltransferase converts LPA into phosphatidic acid (1,2-diacyl-sn-glycerol 3-phosphate) by esterifying an acyl-group to the sn-2 position of the glycerol backbone. Next, magnesium-dependent phosphatidate phosphatase catalyzes the conversion of phosphatidic acid into diacylglycerol. Last, the enzyme diacylglycerol O-acyltransferase synthesizes triacylglycerol from diacylglycerol and a fatty acyl-CoA.

## References
PMID 18238778, PMID 21873652, PMID 16214399, PMID 8944226, PMID 24549054, PMID 7772607, PMID 14702039, PMID 17974005